AGORA2 Enterococcus faecalis B1719: genome-scale metabolic model of Enterococcus faecalis B1719 (version 2.01)
AGORA2 reconstructs the metabolism of human-associated microbes: drafts from KBase/ModelSEED refined with the DEMETER pipeline (Heinken et al. 2023, PMID 36658342).

The model has 1233 reactions, 1065 metabolites and 786 genes. Metabolites by compartment: cytosol 900, extracellular space 165.

Subsystems (reactions, genes):
- Exchange/demand reaction: 180, 126
- Transport, extracellular: 174, 181
- Glycerophospholipid metabolism: 155, 21
- Fatty acid synthesis: 109, 6
- Nucleotide interconversion: 71, 37
- Cell wall biosynthesis: 64, 29
- Glycolysis/gluconeogenesis: 30, 36
- Ubiquinone and other terpenoid-quinone biosynthesis: 24, 11
- Folate metabolism: 22, 17
- Pyrimidine synthesis: 22, 15
- Pentose phosphate pathway: 20, 16
- Peptide metabolism: 18, 2
- Pyruvate metabolism: 17, 23
- Pyrimidine catabolism: 16, 12
- Valine, leucine, and isoleucine metabolism: 14, 7
- Arginine and proline metabolism: 14, 18
- Purine catabolism: 12, 12
- Aminosugar metabolism: 12, 16
- Terpenoid backbone biosynthesis: 12, 6
- Vitamin B12 metabolism: 11, 1
- CoA synthesis: 11, 12
- Purine synthesis: 11, 12
- Methionine and cysteine metabolism: 11, 16
- Reactions with no subsystem: 11, 10
- Phenylalanine metabolism: 11, 14
- Fructose and mannose metabolism: 11, 9
- NAD metabolism: 11, 9
- Glycine, serine, alanine, and threonine metabolism: 10, 8
- Starch and sucrose metabolism: 10, 12
- Thiamine metabolism: 9, 10
- Galactose metabolism: 8, 13
- Lysine metabolism: 7, 6
- Pentose and glucuronate interconversions: 7, 9
- Heme synthesis: 7, 2
- Alanine and aspartate metabolism: 6, 7
- Glutamate metabolism: 6, 6
- Drug metabolism: 6, 7
- Vitamin B2 metabolism: 6, 7
- Tyrosine metabolism: 5, 6
- Squalene and cholesterol synthesis: 5, 5
- Propanoate metabolism: 4, 4
- Nucleotide salvage pathway: 4, 4
- Glutathione metabolism: 4, 4
- Citric acid cycle: 4, 6
- Cholesterol metabolism: 4, 5
- Urea cycle: 4, 1
- Fatty acid oxidation: 3, 5
- Butanoate metabolism: 3, 2
- Plant polysaccharide degradation: 3, 0
- Inositol phosphate metabolism: 3, 1
- Glyoxylate and dicarboxylate metabolism: 3, 2
- ROS detoxification: 3, 3
- Benzoate degradation: 2, 2
- Vitamin B6 metabolism: 2, 1
- Nucleotide sugar metabolism: 2, 3
- tRNA Charging: 2, 1
- Selenoamino acid metabolism: 2, 2
- Unassigned: 2, 5
- Aminobenzoate degradation: 1, 1
- Ascorbate and aldarate metabolism: 1, 1
- Beta-alanine metabolism: 1, 1
- Biotin metabolism: 1, 3
- Heparan sulfate degradation: 1, 3
- Tetrahydrobiopterin metabolism: 1, 1
- Miscellaneous: 1, 0
- Biosynthesis of siderophore group nonribosomal peptides: 1, 1
- Oxidative phosphorylation: 1, 1
- Lipoate metabolism: 1, 2
- Lipopolysaccharide biosynthesis: 1, 1
- Others: 1, 1
- Sulfur metabolism: 1, 2